# Cardiolipin Biosynthesis CL(12:0/i-13:0/21:0/a-25:0) (SMP0267667)

Organism: Mus musculus
Category: Metabolite Pathway / Metabolic

## Summary
Cardiolipin (CL) is an important component of the inner mitochondrial membrane where it constitutes about 20% of the total lipid composition. It is essential for the optimal function of numerous enzymes that are involved in mitochondrial energy metabolism (Wikipedia). Cardiolipin biosynthesis occurs mainly in the mitochondria, but there also exists an alternative synthesis route for CDP-diacylglycerol that takes place in the endoplasmic reticulum. This second route may supplement this pathway. All membrane-localized enzymes are coloured dark green in the image. First, dihydroxyacetone phosphate (or glycerone phosphate) from glycolysis is used by the cytosolic enzyme glycerol-3-phosphate dehydrogenase [NAD(+)] to synthesize sn-glycerol 3-phosphate. Second, the mitochondrial outer membrane enzyme glycerol-3-phosphate acyltransferase esterifies an acyl-group to the sn-1 position of sn-glycerol 3-phosphate to form 1-acyl-sn-glycerol 3-phosphate (lysophosphatidic acid or LPA). Third, the enzyme 1-acyl-sn-glycerol-3-phosphate acyltransferase converts LPA into phosphatidic acid (PA or 1,2-diacyl-sn-glycerol 3-phosphate) by esterifying an acyl-group to the sn-2 position of the glycerol backbone. PA is then transferred to the inner mitochondrial membrane to continue cardiolipin synthesis. Fourth, magnesium-dependent phosphatidate cytidylyltransferase catalyzes the conversion of PA into CDP-diacylglycerol. Fifth, CDP-diacylglycerol--glycerol-3-phosphate 3-phosphatidyltransferase synthesizes phosphatidylglycerophosphate (PGP). Sixth, phosphatidylglycerophosphatase and protein-tyrosine phosphatase dephosphorylates PGP to form phosphatidylglycerol (PG). Last, cardiolipin synthase catalyzes the synthesis of cardiolipin by transferring a phosphatidyl group from a second CDP-diacylglycerol to PG. It requires a divalent metal cation cofactor.

## References
PMID 3027100, PMID 3755721, PMID 3015943, PMID 1721057, PMID 16682971, PMID 16141072